Nostoc-punctiforme (paromita98/RECONSTRUCTION-OF-GENOME-SCALE-METABOLIC-MODEL): choline biosynthesis III
Organism: Nostoc punctiforme
9 reactions and 2 genes.

- CTP + Phosphocholine <=> PPi + CDPcholine in the cytosol. CTP:choline-phosphate cytidylyltransferase (EC 2.7.7.15), no gene assigned.
- CDPcholine + 1,2-Diacyl-sn-glycerol => H+ + CMP + Lecithin in the cytosol. CDP-choline:1,2-diacyl-sn-glycerol cholinephosphotransferase (EC 2.7.8.2, 2.7.8.16), no gene assigned.
- H2O + Lecithin <=> Choline + 1,2-diacyl-sn-glycerol 3-phosphate in the cytosol. Phosphatidylcholine phosphatidohydrolase (EC 3.1.4.4), encoded by NC_010628_1_1599819_1601234 or NC_010628_1_351137_349569.
- CDPcholine + 1-Alkyl-2-acetyl-sn-glycerol <=> H+ + CMP + 2-Acetyl-1-alkyl-sn-glycero-3-phosphocholine in the cytosol. CDP-choline:1-alkyl-2-acetylglycerol cholinephosphotransferase (EC 2.7.8.2, 2.7.8.16), no gene assigned.
- CDPcholine + 1-Alkyl-2-acylglycerol <=> H+ + CMP + 1-Radyl-2-acyl-sn-glycero-3-phosphocholine in the cytosol. rxn07266 (EC 2.7.8.2, 2.7.8.16), no gene assigned.
- CTP + 2-Trimethylaminoethylphosphonate <=> PPi + CMP-2-trimethylaminoethylphosphonate in the cytosol. CTP:choline-phosphate cytidylyltransferase (EC 2.7.7.15), no gene assigned.
- CMP-2-trimethylaminoethylphosphonate + 1,2-Diacyl-sn-glycerol <=> H+ + CMP + Diacylglyceryl-2-trimethylaminoethylphosphonate in the cytosol. CMP-N-trimethyl-2-aminoethylphosphonate:1,2-diacylglycerol cholinephosphotransferase (EC 2.7.8.2, 2.7.8.16), no gene assigned.
- H2O + H+ + Phosphatidylethanolamine => 1,2-diacyl-sn-glycerol 3-phosphate + Aminoethanol in the cytosol. Phosphatidylethanolamine phosphatidohydrolase (EC 3.1.4.4), encoded by NC_010628_1_1599819_1601234 or NC_010628_1_351137_349569.
- H2O + H+ + Plasmenylethanolamine => Aminoethanol + 2-Acyl-1-(1-alkenyl)-sn-glycero-3-phosphate in the cytosol. rxn07262 (EC 3.1.4.4), encoded by NC_010628_1_1599819_1601234 or NC_010628_1_351137_349569.

Genes: NC_010628_1_1599819_1601234, NC_010628_1_351137_349569